A KEGG organism pathway
Organism: Shewanella sp. W3-18-1 (Prokaryotes > Bacteria > other Gammaproteobacteria > Shewanella) (part 2 of 3)
The steps and any description are KEGG's general ones. This genome's genes are matched to them by orthology.

[Reaction sequence 14]
3. Phenylpyruvate <=> L-Phenylalanine. L-Phenylalanine + 2-Oxoglutarate <=> Phenylpyruvate + L-Glutamate (R00694, EC 2.6.1.1, 2.6.1.57, 2.6.1.9). Catalysed by aspartate aminotransferase: Sputw3181_1967; histidinol-phosphate aminotransferase: Sputw3181_1829; aromatic-amino-acid transaminase: Sputw3181_2060.

[Reaction sequence 15]
1. L-Serine <=> O-Acetyl-L-serine. L-Serine + Acetyl-CoA <=> O-Acetyl-L-serine + CoA (R00586, EC 2.3.1.30). Catalysed by serine O-acetyltransferase: Sputw3181_1860.
2. O-Acetyl-L-serine + Hydrogen sulfide <=> L-Cysteine. O-Acetyl-L-serine + Hydrogen sulfide <=> L-Cysteine + Acetate (R00897, EC 2.5.1.47). Catalysed by cysteine synthase: Sputw3181_1639.

[Reaction sequence 16 (genes listed for only part of it)]
1. D-Glyceraldehyde 3-phosphate + Pyruvate <=> 1-Deoxy-D-xylulose 5-phosphate. Pyruvate + D-Glyceraldehyde 3-phosphate <=> 1-Deoxy-D-xylulose 5-phosphate + CO2 (R05636, EC 2.2.1.7). Catalysed by 1-deoxy-D-xylulose-5-phosphate synthase: Sputw3181_2831.
2. 1-Deoxy-D-xylulose 5-phosphate <=> 2-C-Methyl-D-erythritol 4-phosphate. 2-C-Methyl-D-erythritol 4-phosphate + NADP+ <=> 1-Deoxy-D-xylulose 5-phosphate + NADPH + H+ (R05688, EC 1.1.1.267). Catalysed by 1-deoxy-D-xylulose-5-phosphate reductoisomerase: Sputw3181_2749.
3. 2-C-Methyl-D-erythritol 4-phosphate <=> 4-(Cytidine 5'-diphospho)-2-C-methyl-D-erythritol. 2-C-Methyl-D-erythritol 4-phosphate + CTP <=> 4-(Cytidine 5'-diphospho)-2-C-methyl-D-erythritol + Diphosphate (R05633, EC 2.7.7.60). Catalysed by 2-C-methyl-D-erythritol 4-phosphate cytidylyltransferase: Sputw3181_1257.
4. 4-(Cytidine 5'-diphospho)-2-C-methyl-D-erythritol <=> 2-Phospho-4-(cytidine 5'-diphospho)-2-C-methyl-D-erythritol. 4-(Cytidine 5'-diphospho)-2-C-methyl-D-erythritol + ATP <=> 2-Phospho-4-(cytidine 5'-diphospho)-2-C-methyl-D-erythritol + ADP (R05634, EC 2.7.1.148). Catalysed by 4-diphosphocytidyl-2-C-methyl-D-erythritol kinase: Sputw3181_3377.
5. 2-Phospho-4-(cytidine 5'-diphospho)-2-C-methyl-D-erythritol <=> 2-C-Methyl-D-erythritol 2,4-cyclodiphosphate. 2-Phospho-4-(cytidine 5'-diphospho)-2-C-methyl-D-erythritol <=> 2-C-Methyl-D-erythritol 2,4-cyclodiphosphate + CMP (R05637, EC 4.6.1.12). Catalysed by 2-C-methyl-D-erythritol 2,4-cyclodiphosphate synthase: Sputw3181_1258.
6. 2-C-Methyl-D-erythritol 2,4-cyclodiphosphate <=> 1-Hydroxy-2-methyl-2-butenyl 4-diphosphate. 2-C-Methyl-D-erythritol 2,4-cyclodiphosphate + 2 Reduced ferredoxin <=> 1-Hydroxy-2-methyl-2-butenyl 4-diphosphate + H2O + 2 Oxidized ferredoxin (R08689, EC 1.17.7.1). Catalysed by (E)-4-hydroxy-3-methylbut-2-enyl-diphosphate synthase: Sputw3181_1355. Alternatively: 1-Hydroxy-2-methyl-2-butenyl 4-diphosphate + H2O + Oxidized flavodoxin <=> 2-C-Methyl-D-erythritol 2,4-cyclodiphosphate + Reduced flavodoxin (R10859, EC 1.17.7.3). Catalysed by (E)-4-hydroxy-3-methylbut-2-enyl-diphosphate synthase: Sputw3181_1355.
7. 1-Hydroxy-2-methyl-2-butenyl 4-diphosphate <=> Isopentenyl diphosphate. 1-Hydroxy-2-methyl-2-butenyl 4-diphosphate + 2 Reduced ferredoxin + 2 H+ <=> Isopentenyl diphosphate + 2 Oxidized ferredoxin + H2O (R05884, EC 1.17.7.4). Catalysed by 4-hydroxy-3-methylbut-2-en-1-yl diphosphate reductase: Sputw3181_3103.
8. Isopentenyl diphosphate <=> Dimethylallyl diphosphate. Reaction R01123. No gene is listed for this step.

[Reaction sequence 17 (genes listed for only part of it)]
1. L-Aspartate <=> 4-Phospho-L-aspartate. Reaction R00480 (Sputw3181_1268, Sputw3181_3491, Sputw3181_1277, Sputw3181_3553), as in step 1 of reaction sequence 11.
2. 4-Phospho-L-aspartate <=> L-Aspartate 4-semialdehyde. Reaction R02291 (Sputw3181_1565), as in step 2 of reaction sequence 11.
3. L-Aspartate 4-semialdehyde <=> (2S,4S)-4-Hydroxy-2,3,4,5-tetrahydrodipicolinate. L-Aspartate 4-semialdehyde + Pyruvate <=> (2S,4S)-4-Hydroxy-2,3,4,5-tetrahydrodipicolinate + H2O (R10147, EC 4.3.3.7). Catalysed by 4-hydroxy-tetrahydrodipicolinate synthase: Sputw3181_2323.
4. (2S,4S)-4-Hydroxy-2,3,4,5-tetrahydrodipicolinate <=> 2,3,4,5-Tetrahydrodipicolinate. 2,3,4,5-Tetrahydrodipicolinate + NAD+ + H2O <=> (2S,4S)-4-Hydroxy-2,3,4,5-tetrahydrodipicolinate + NADH + H+ (R04198, EC 1.17.1.8). Catalysed by 4-hydroxy-tetrahydrodipicolinate reductase: Sputw3181_1001. Alternatively: 2,3,4,5-Tetrahydrodipicolinate + NADP+ + H2O <=> (2S,4S)-4-Hydroxy-2,3,4,5-tetrahydrodipicolinate + NADPH + H+ (R04199, EC 1.17.1.8). Catalysed by 4-hydroxy-tetrahydrodipicolinate reductase: Sputw3181_1001.
5. 2,3,4,5-Tetrahydrodipicolinate <=> LL-2,6-Diaminoheptanedioate. Reaction R07613. No gene is listed for this step.
6. LL-2,6-Diaminoheptanedioate <=> meso-2,6-Diaminoheptanedioate (R02735, EC 5.1.1.7). Catalysed by diaminopimelate epimerase: Sputw3181_3721.
7. meso-2,6-Diaminoheptanedioate <=> L-Lysine. meso-2,6-Diaminoheptanedioate <=> L-Lysine + CO2 (R00451, EC 4.1.1.20). Catalysed by diaminopimelate decarboxylase: Sputw3181_3722.

[Reaction sequence 18 (genes listed for only part of it)]
1. D-Ribulose 1,5-bisphosphate <=> 2-Phosphoglycolate + 3-Phospho-D-glycerate. Reaction R03140. No gene is listed for this step.
2. 2-Phosphoglycolate <=> Glycolate. 2-Phosphoglycolate + H2O <=> Glycolate + Orthophosphate (R01334, EC 3.1.3.18). Catalysed by phosphoglycolate phosphatase: Sputw3181_2447, Sputw3181_3841.
3. Glycolate + Oxygen <=> Glyoxylate + Hydrogen peroxide. Reaction R00475. No gene is listed for this step.
4. Hydrogen peroxide <=> Oxygen. 2 Hydrogen peroxide <=> Oxygen + 2 H2O (R00009, EC 1.11.1.6). Catalysed by catalase: Sputw3181_2629, Sputw3181_3582.
5. From the product of step 3: Glyoxylate + L-Glutamate <=> 2-Oxoglutarate + Glycine. Glycine + 2-Oxoglutarate <=> Glyoxylate + L-Glutamate (R00372, EC 2.6.1.44). Catalysed by alanine-glyoxylate transaminase / serine-glyoxylate transaminase / serine-pyruvate transaminase: Sputw3181_3750.
- Alternative to step 5: Glyoxylate => Glycine. L-Alanine + Glyoxylate <=> Pyruvate + Glycine (R00369, EC 2.6.1.44). Catalysed by alanine-glyoxylate transaminase / serine-glyoxylate transaminase / serine-pyruvate transaminase: Sputw3181_3750.
6. Glycine <=> L-Serine. 5,10-Methylenetetrahydrofolate + Glycine + H2O <=> Tetrahydrofolate + L-Serine (R00945, EC 2.1.2.1). Catalysed by glycine hydroxymethyltransferase: Sputw3181_1232.
7. L-Serine + Glyoxylate <=> Hydroxypyruvate + Glycine (R00588, EC 2.6.1.45). Catalysed by alanine-glyoxylate transaminase / serine-glyoxylate transaminase / serine-pyruvate transaminase: Sputw3181_3750.
8. Hydroxypyruvate <=> D-Glycerate. D-Glycerate + NAD+ <=> Hydroxypyruvate + NADH + H+ (R01388, EC 1.1.1.29). Catalysed by glycerate dehydrogenase: Sputw3181_3170.
9. D-Glycerate <=> 3-Phospho-D-glycerate. Reaction R01514. No gene is listed for this step.
10. From the product of step 7: Glycine <=> Ammonia. Glycine + Tetrahydrofolate + NAD+ <=> 5,10-Methylenetetrahydrofolate + Ammonia + CO2 + NADH + H+ (R01221, EC 1.4.1.27). Catalysed by glycine cleavage system P protein (glycine dehydrogenase): Sputw3181_0732; dihydrolipoyl dehydrogenase: Sputw3181_0528; glycine cleavage system T protein (aminomethyltransferase): Sputw3181_0730; glycine cleavage system H protein: Sputw3181_0731.

[Reaction sequence 19 (genes listed for only part of it)]
1. L-Glutamyl-tRNA(Glu) <=> (S)-4-Amino-5-oxopentanoate. Reaction R04109 (Sputw3181_3375), as in step 2 of reaction sequence 1.
2. (S)-4-Amino-5-oxopentanoate <=> 5-Aminolevulinate. Reaction R02272 (Sputw3181_3045), as in step 3 of reaction sequence 1.
3. 5-Aminolevulinate <=> Porphobilinogen. Reaction R00036 (Sputw3181_2270, Sputw3181_3673), as in step 4 of reaction sequence 1.
4. Porphobilinogen <=> Hydroxymethylbilane. Reaction R00084 (Sputw3181_3726), as in step 5 of reaction sequence 1.
5. Hydroxymethylbilane <=> Uroporphyrinogen III. Reaction R03165 (Sputw3181_3727), as in step 6 of reaction sequence 1.
6. Uroporphyrinogen III <=> Precorrin 2. 2 S-Adenosyl-L-methionine + Uroporphyrinogen III <=> 2 S-Adenosyl-L-homocysteine + Precorrin 2 (R03194, EC 2.1.1.107). Catalysed by uroporphyrin-III C-methyltransferase: Sputw3181_0901; uroporphyrin-III C-methyltransferase: Sputw3181_3728.
7. Precorrin 2 <=> Sirohydrochlorin. Precorrin 2 + NAD+ <=> Sirohydrochlorin + NADH + H+ (R03947, EC 1.3.1.76). Catalysed by precorrin-2 dehydrogenase: Sputw3181_1529.
8. Sirohydrochlorin <=> Siroheme. Reaction R02864. No gene is listed for this step.

[Reaction sequence 20]
1. L-Valine <=> 3-Methyl-2-oxobutanoic acid. Reaction R01214 (Sputw3181_3790), as in step 5 of reaction sequence 2.
2. 3-Methyl-2-oxobutanoic acid <=> 2-Dehydropantoate. 5,10-Methylenetetrahydrofolate + 3-Methyl-2-oxobutanoic acid + H2O <=> Tetrahydrofolate + 2-Dehydropantoate (R01226, EC 2.1.2.11). Catalysed by 3-methyl-2-oxobutanoate hydroxymethyltransferase: Sputw3181_0811.
3. 2-Dehydropantoate <=> (R)-Pantoate. (R)-Pantoate + NADP+ <=> 2-Dehydropantoate + NADPH + H+ (R02472, EC 1.1.1.169). Catalysed by 2-dehydropantoate 2-reductase: Sputw3181_3357.
4. New starting compound: L-Aspartate <=> beta-Alanine. L-Aspartate <=> beta-Alanine + CO2 (R00489, EC 4.1.1.11). Catalysed by aspartate 1-decarboxylase: Sputw3181_2632.
5. (R)-Pantoate + beta-Alanine <=> Pantothenate. ATP + (R)-Pantoate + beta-Alanine <=> AMP + Diphosphate + Pantothenate (R02473, EC 6.3.2.1). Catalysed by pantoate--beta-alanine ligase: Sputw3181_0810.

[Reaction sequence 21 (genes listed for only part of it)]
1. Ammonia <=> L-Glutamine. ATP + L-Glutamate + Ammonia <=> ADP + Orthophosphate + L-Glutamine (R00253, EC 6.3.1.2). Catalysed by glutamine synthetase: Sputw3181_0266, Sputw3181_3071.
2. L-Glutamine <=> Carbamoyl phosphate. 2 ATP + L-Glutamine + HCO3- + H2O <=> 2 ADP + Orthophosphate + L-Glutamate + Carbamoyl phosphate (R00575, EC 6.3.5.5). Catalysed by carbamoyl-phosphate synthase large subunit: Sputw3181_1003; carbamoyl-phosphate synthase small subunit: Sputw3181_1002.
3. Carbamoyl phosphate <=> L-Citrulline. Carbamoyl phosphate + L-Ornithine <=> Orthophosphate + L-Citrulline (R01398, EC 2.1.3.3). Catalysed by ornithine carbamoyltransferase: Sputw3181_3858.
4. L-Citrulline <=> N-(L-Arginino)succinate. ATP + L-Citrulline + L-Aspartate <=> AMP + Diphosphate + N-(L-Arginino)succinate (R01954, EC 6.3.4.5). Catalysed by argininosuccinate synthase: Sputw3181_3857.
5. N-(L-Arginino)succinate <=> L-Arginine. N-(L-Arginino)succinate <=> Fumarate + L-Arginine (R01086, EC 4.3.2.1). Catalysed by argininosuccinate lyase: Sputw3181_3856.
6. L-Arginine <=> CO2 + Ammonia. Reaction R13308. No gene is listed for this step.

[Reaction sequence 22 (genes listed for only part of it)]
1. D-Glucose 1-phosphate <=> ADP-glucose. ATP + D-Glucose 1-phosphate <=> Diphosphate + ADP-glucose (R00948, EC 2.7.7.27). Catalysed by glucose-1-phosphate adenylyltransferase: Sputw3181_2853.
2. ADP-glucose <=> Amylose. ADP-glucose + Amylose <=> ADP + Amylose (R02421, EC 2.4.1.21). Catalysed by starch synthase: Sputw3181_2852.
3. Amylose <=> Starch (R02110, EC 2.4.1.18). Catalysed by 1,4-alpha-glucan branching enzyme: Sputw3181_2856.
4. Starch <=> Maltodextrin. Starch + n H2O <=> (n+1) Maltodextrin (R11261, EC 3.2.1.68). Catalysed by isoamylase: Sputw3181_2855.
5. Maltodextrin <=> 1-alpha-D-[(1->4)-alpha-D-Glucosyl](n-1)-alpha-D-glucopyranoside. Reaction R01824. No gene is listed for this step.
6. 1-alpha-D-[(1->4)-alpha-D-Glucosyl](n-1)-alpha-D-glucopyranoside <=> alpha,alpha-Trehalose. Reaction R11256. No gene is listed for this step.

[Reaction sequence 23 (genes listed for only part of it)]
1. Dimethylallyl diphosphate + Isopentenyl diphosphate <=> Geranyl diphosphate. Dimethylallyl diphosphate + Isopentenyl diphosphate <=> Diphosphate + Geranyl diphosphate (R01658, EC 2.5.1.1). Catalysed by farnesyl diphosphate synthase: Sputw3181_2830.
2. Geranyl diphosphate + Isopentenyl diphosphate <=> trans,trans-Farnesyl diphosphate. Geranyl diphosphate + Isopentenyl diphosphate <=> Diphosphate + trans,trans-Farnesyl diphosphate (R02003, EC 2.5.1.10). Catalysed by farnesyl diphosphate synthase: Sputw3181_2830.
3. trans,trans-Farnesyl diphosphate + Isopentenyl diphosphate <=> Geranylgeranyl diphosphate. Reaction R02061. No gene is listed for this step.

[Further reactions]
- 3-Oxo-OPC8-CoA <=> OPC6-CoA. OPC6-CoA + Acetyl-CoA <=> CoA + 3-Oxo-OPC8-CoA (R07891, EC 2.3.1.16). Catalysed by acetyl-CoA acyltransferase: Sputw3181_0012, Sputw3181_1548.
- 3-Oxo-OPC6-CoA <=> OPC4-CoA. OPC4-CoA + Acetyl-CoA <=> CoA + 3-Oxo-OPC6-CoA (R07895, EC 2.3.1.16). Catalysed by acetyl-CoA acyltransferase: Sputw3181_0012, Sputw3181_1548.
- 3-Oxo-OPC4-CoA <=> (+)-7-Isojasmonic acid CoA. (+)-7-Isojasmonic acid CoA + Acetyl-CoA <=> CoA + 3-Oxo-OPC4-CoA (R07899, EC 2.3.1.16). Catalysed by acetyl-CoA acyltransferase: Sputw3181_0012, Sputw3181_1548.
- Acetyl-CoA <=> Acetoacetyl-CoA. 2 Acetyl-CoA <=> CoA + Acetoacetyl-CoA (R00238, EC 2.3.1.16, 2.3.1.9). Catalysed by acetyl-CoA C-acetyltransferase: Sputw3181_2704; acetyl-CoA acyltransferase: Sputw3181_0012, Sputw3181_1548.
- trans-Anhydromevalonate 5-phosphate <=> Isopentenyl phosphate. trans-Anhydromevalonate 5-phosphate <=> Isopentenyl phosphate + CO2 (R12895, EC 4.1.1.126). Catalysed by flavin prenyltransferase: Sputw3181_3345.
- D-Mannose 6-phosphate <=> D-Mannose 1-phosphate (R01818, EC 5.4.2.8). Catalysed by phosphomannomutase: Sputw3181_2648.
- Anthraniloyl-CoA <=> 2-Methylquinolin-4-ol. Anthraniloyl-CoA + 2 Malonyl-CoA <=> 2-Methylquinolin-4-ol + 3 CO2 + 3 CoA (R12049, EC 2.3.1.-). Catalysed by acyl carrier protein: Sputw3181_0299, Sputw3181_0300, Sputw3181_2439.
- Indoleglycerol phosphate <=> Indole. Indoleglycerol phosphate <=> Indole + D-Glyceraldehyde 3-phosphate (R02340, EC 4.2.1.20). Catalysed by tryptophan synthase alpha chain: Sputw3181_1600; tryptophan synthase beta chain: Sputw3181_1601.
- L-Methionine <=> S-Adenosyl-L-methionine. Orthophosphate + Diphosphate + S-Adenosyl-L-methionine <=> ATP + L-Methionine + H2O (R00177, EC 2.5.1.6). Catalysed by S-adenosylmethionine synthetase: Sputw3181_3302.
- Prephenate <=> L-Arogenate. Oxaloacetate + L-Arogenate <=> L-Aspartate + Prephenate (R01731, EC 2.6.1.57). Catalysed by aromatic-amino-acid transaminase: Sputw3181_2060.
- L-Arogenate <=> L-Phenylalanine. L-Arogenate <=> L-Phenylalanine + H2O + CO2 (R00691, EC 4.2.1.51). Catalysed by chorismate mutase / prephenate dehydratase: Sputw3181_2987.
- Cadaverine => N-Hydroxycadaverine. Cadaverine + FADH2 + Oxygen <=> N-Hydroxycadaverine + FAD + H2O (R13598, EC 1.14.13.-). Catalysed by putrescine/cadaverine/1,3-diaminopropane N-hydroxylase: Sputw3181_1597.
- L-Glutamate + L-Cysteine => gamma-L-Glutamyl-L-cysteine. ATP + L-Glutamate + L-Cysteine <=> ADP + Orthophosphate + gamma-L-Glutamyl-L-cysteine (R00894, EC 6.3.2.2). Catalysed by glutamate---cysteine ligase: Sputw3181_3129.
- trans,trans-Farnesyl diphosphate <=> di-trans,poly-cis-Undecaprenyl diphosphate. trans,trans-Farnesyl diphosphate + 8 Isopentenyl diphosphate <=> di-trans,poly-cis-Undecaprenyl diphosphate + 8 Diphosphate (R06447, EC 2.5.1.31). Catalysed by undecaprenyl diphosphate synthase: Sputw3181_2751.
- trans,trans-Farnesyl diphosphate <=> all-trans-Octaprenyl diphosphate. trans,trans-Farnesyl diphosphate + 5 Isopentenyl diphosphate <=> all-trans-Octaprenyl diphosphate + 5 Diphosphate (R09248, EC 2.5.1.90). Catalysed by octaprenyl-diphosphate synthase: Sputw3181_3189.
- Acyl-carrier protein + Malonyl-CoA <=> Malonyl-[acyl-carrier protein]. Malonyl-CoA + Acyl-carrier protein <=> CoA + Malonyl-[acyl-carrier protein] (R01626, EC 2.3.1.39). Catalysed by [acyl-carrier-protein] S-malonyltransferase: Sputw3181_2441.
- Acetate <=> Acetyl-CoA. ATP + Acetate + CoA <=> AMP + Diphosphate + Acetyl-CoA (R00235, EC 6.2.1.1). Catalysed by acetyl-CoA synthetase: Sputw3181_1659.
- Propanoyl-CoA + Acetyl-CoA <=> 2-Methylacetoacetyl-CoA. Propanoyl-CoA + Acetyl-CoA <=> CoA + 2-Methylacetoacetyl-CoA (R00927, EC 2.3.1.16). Catalysed by acetyl-CoA acyltransferase: Sputw3181_0012, Sputw3181_1548.
- Acetaldehyde <=> Acetate. Acetaldehyde + NADP+ + H2O <=> Acetate + NADPH + H+ (R00711, EC 1.2.1.-). Catalysed by aldehyde dehydrogenase: Sputw3181_0214.
- Malonyl-CoA <=> Dodecanoyl-[acyl-carrier protein]. Malonyl-CoA + Acetyl-CoA <=> Dodecanoyl-[acyl-carrier protein] (R11671). Catalysed by 3-oxoacyl-[acyl-carrier protein] reductase: Sputw3181_0286, Sputw3181_1385, Sputw3181_2440, Sputw3181_2698; [acyl-carrier-protein] S-malonyltransferase: Sputw3181_2441.
- L-Aspartate <=> Oxaloacetate. L-Aspartate + 2-Oxoglutarate <=> Oxaloacetate + L-Glutamate (R00355, EC 2.6.1.1). Catalysed by aspartate aminotransferase: Sputw3181_1967.
- Oxaloacetate <=> Phosphoenolpyruvate. ATP + Oxaloacetate <=> ADP + Phosphoenolpyruvate + CO2 (R00341, EC 4.1.1.49). Catalysed by phosphoenolpyruvate carboxykinase (ATP): Sputw3181_3708.
- Pyruvate <=> Phosphoenolpyruvate. ATP + Pyruvate + H2O <=> AMP + Phosphoenolpyruvate + Orthophosphate (R00199, EC 2.7.9.2). Catalysed by pyruvate, water dikinase: Sputw3181_1765.
- Pyruvate <=> Phosphoenolpyruvate. ATP + Pyruvate <=> ADP + Phosphoenolpyruvate (R00200, EC 2.7.1.40). Catalysed by pyruvate kinase: Sputw3181_2144.
- Pyruvate <=> Acetyl-CoA. Pyruvate + CoA + NAD+ <=> Acetyl-CoA + CO2 + NADH + H+ (R00209, EC 1.2.1.104). Catalysed by pyruvate dehydrogenase E1 component: Sputw3181_0526; dihydrolipoyl dehydrogenase: Sputw3181_0528; pyruvate dehydrogenase E2 component (dihydrolipoyllysine-residue acetyltransferase): Sputw3181_0527.
- 4-Coumarate <=> 4-Hydroxystyrene. 4-Coumarate <=> 4-Hydroxystyrene + CO2 (R02952, EC 4.1.1.102). Catalysed by flavin prenyltransferase: Sputw3181_3345.
- Sinapyl alcohol <=> Syringyl lignin (R03919, EC 1.11.1.21). Catalysed by catalase-peroxidase: Sputw3181_0269.
- L-Tyrosine <=> 3-(4-Hydroxyphenyl)pyruvate. L-Tyrosine + 2-Oxoglutarate <=> 3-(4-Hydroxyphenyl)pyruvate + L-Glutamate (R00734, EC 2.6.1.1, 2.6.1.57, 2.6.1.9). Catalysed by aspartate aminotransferase: Sputw3181_1967; histidinol-phosphate aminotransferase: Sputw3181_1829; aromatic-amino-acid transaminase: Sputw3181_2060.
- Coniferyl alcohol <=> Guaiacyl lignin (R02596, EC 1.11.1.21). Catalysed by catalase-peroxidase: Sputw3181_0269.
- 4-Coumaryl alcohol <=> p-Hydroxyphenyl lignin (R04007, EC 1.11.1.21). Catalysed by catalase-peroxidase: Sputw3181_0269.
- Dimethylallyl diphosphate <=> tRNA containing 6-isopentenyladenosine. Dimethylallyl diphosphate + tRNA adenine <=> Diphosphate + tRNA containing 6-isopentenyladenosine (R01122, EC 2.5.1.75). Catalysed by tRNA dimethylallyltransferase: Sputw3181_0660.
- Dimethylallyl diphosphate <=> 1-Hydroxy-2-methyl-2-butenyl 4-diphosphate. Dimethylallyl diphosphate + 2 Oxidized ferredoxin + H2O <=> 1-Hydroxy-2-methyl-2-butenyl 4-diphosphate + 2 Reduced ferredoxin + 2 H+ (R08210, EC 1.17.7.4). Catalysed by 4-hydroxy-3-methylbut-2-en-1-yl diphosphate reductase: Sputw3181_3103.
- L-Valine <=> 3-Methyl-2-oxobutanoic acid. L-Valine + Pyruvate <=> 3-Methyl-2-oxobutanoic acid + L-Alanine (R01215, EC 2.6.1.66). Catalysed by alanine-synthesizing transaminase: Sputw3181_2136.
- L-Valine <=> 3-Methyl-2-oxobutanoic acid. L-Valine + H2O + NAD+ <=> 3-Methyl-2-oxobutanoic acid + Ammonia + NADH + H+ (R01434, EC 1.4.1.9). Catalysed by leucine dehydrogenase: Sputw3181_1771.
- L-Isoleucine <=> (S)-3-Methyl-2-oxopentanoic acid. L-Isoleucine + NAD+ + H2O <=> (S)-3-Methyl-2-oxopentanoic acid + Ammonia + NADH + H+ (R02196, EC 1.4.1.9). Catalysed by leucine dehydrogenase: Sputw3181_1771.
- 2-Oxoglutarate <=> Succinyl-CoA. 2-Oxoglutarate + CoA + NAD+ <=> Succinyl-CoA + CO2 + NADH + H+ (R08549, EC 1.2.1.105). Catalysed by 2-oxoglutarate dehydrogenase E1 component: Sputw3181_1739; dihydrolipoyl dehydrogenase: Sputw3181_0528; 2-oxoglutarate dehydrogenase E2 component (dihydrolipoamide succinyltransferase): Sputw3181_1740.
- L-Glutamate <=> 2-Oxoglutarate. 2 L-Glutamate + NADP+ <=> L-Glutamine + 2-Oxoglutarate + NADPH + H+ (R00114, EC 1.4.1.13). Catalysed by glutamate synthase (NADPH) large chain: Sputw3181_3028; glutamate synthase (NADPH) small chain: Sputw3181_3029.
- L-Glutamate <=> L-Glutamyl 5-phosphate. ATP + L-Glutamate <=> ADP + L-Glutamyl 5-phosphate (R00239, EC 2.7.2.11). Catalysed by glutamate 5-kinase: Sputw3181_0971, Sputw3181_3995.
- L-Glutamate <=> N-Acetyl-L-glutamate. Acetyl-CoA + L-Glutamate <=> CoA + N-Acetyl-L-glutamate (R00259, EC 2.3.1.1). Catalysed by amino-acid N-acetyltransferase: Sputw3181_0368.
- N-Acetyl-L-glutamate <=> N-Acetyl-L-glutamate 5-phosphate. ATP + N-Acetyl-L-glutamate <=> ADP + N-Acetyl-L-glutamate 5-phosphate (R02649, EC 2.7.2.8). Catalysed by acetylglutamate kinase: Sputw3181_3859.
- Uroporphyrinogen I <=> Coproporphyrinogen I. Uroporphyrinogen I <=> Coproporphyrinogen I + 4 CO2 (R04972, EC 4.1.1.37). Catalysed by uroporphyrinogen decarboxylase: Sputw3181_0537.
- Heme <=> Heme O. Heme + H2O + trans,trans-Farnesyl diphosphate <=> Heme O + Diphosphate (R07411, EC 2.5.1.141). Catalysed by heme o synthase: Sputw3181_0091, Sputw3181_0126.
- Heme O <=> Heme A. Heme O + H2O + 2 Acceptor <=> Heme A + 2 Reduced acceptor (R07412, EC 1.17.99.9). Catalysed by heme a synthase: Sputw3181_0127.
- Heme <=> Biliverdin-IX-delta. Heme + 3 Reduced acceptor + 3 Oxygen <=> Biliverdin-IX-delta + CO + Fe2+ + 3 Acceptor + 3 H2O (R11816, EC 1.14.99.58). Catalysed by heme oxygenase (biliverdin-IX-beta and delta-forming): Sputw3181_3199.
- 3-Phospho-D-glycerate <=> 3-Phospho-D-glyceroyl phosphate. ATP + 3-Phospho-D-glycerate <=> ADP + 3-Phospho-D-glyceroyl phosphate (R01512, EC 2.7.2.3). Catalysed by phosphoglycerate kinase: Sputw3181_3299.
- 3-Phospho-D-glycerate <=> 3-Phosphonooxypyruvate. 3-Phospho-D-glycerate + NAD+ <=> 3-Phosphonooxypyruvate + NADH + H+ (R01513, EC 1.1.1.95). Catalysed by D-3-phosphoglycerate dehydrogenase / 2-oxoglutarate reductase: Sputw3181_0804.
- L-Serine <=> Pyruvate. L-Serine <=> Pyruvate + Ammonia (R00220, EC 4.3.1.17, 4.3.1.19). Catalysed by L-serine dehydratase: Sputw3181_1837; threonine dehydratase: Sputw3181_3751.
- L-Serine <=> O-Phospho-L-serine. O-Phospho-L-serine + H2O <=> L-Serine + Orthophosphate (R00582, EC 3.1.3.3). Catalysed by phosphoserine phosphatase: Sputw3181_1194, Sputw3181_1394.
- O-Phospho-L-serine <=> 3-Phosphonooxypyruvate. O-Phospho-L-serine + 2-Oxoglutarate <=> 3-Phosphonooxypyruvate + L-Glutamate (R04173, EC 2.6.1.52). Catalysed by phosphoserine aminotransferase: Sputw3181_1943.
- L-Cystathionine <=> L-Homocysteine. L-Cystathionine + H2O <=> L-Homocysteine + Ammonia + Pyruvate (R01286, EC 4.4.1.13). Catalysed by cysteine-S-conjugate beta-lyase: Sputw3181_2289.
- L-Homocysteine <=> L-Methionine. 5-Methyltetrahydrofolate + L-Homocysteine <=> Tetrahydrofolate + L-Methionine (R00946, EC 2.1.1.13). Catalysed by 5-methyltetrahydrofolate--homocysteine methyltransferase: Sputw3181_0982.
- 2-(2'-Methylthio)ethylmalic acid <=> 3-(2'-Methylthio)ethylmalic acid (R08620, EC 4.2.1.170). Catalysed by 3-isopropylmalate/(R)-2-methylmalate dehydratase large subunit: Sputw3181_0376.
- 2-Oxo-5-methylthiopentanoic acid <=> Homomethionine. 2-Oxo-5-methylthiopentanoic acid + L-Amino acid <=> Homomethionine + 2-Oxo acid (R08622, EC 2.6.1.-). Catalysed by branched-chain amino acid aminotransferase: Sputw3181_3790.
- L-Homocysteine <=> L-Methionine. 5-Methyltetrahydropteroyltri-L-glutamate + L-Homocysteine <=> Tetrahydropteroyltri-L-glutamate + L-Methionine (R04405, EC 2.1.1.14). Catalysed by 5-methyltetrahydropteroyltriglutamate--homocysteine methyltransferase: Sputw3181_0771, Sputw3181_1250.
- D-Glycerate <=> 2-Phospho-D-glycerate. D-Glycerate + ATP <=> 2-Phospho-D-glycerate + ADP (R08572, EC 2.7.1.165). Catalysed by glycerate 2-kinase: Sputw3181_2631.
- 2-Phospho-D-glycerate <=> Phosphoenolpyruvate. 2-Phospho-D-glycerate <=> Phosphoenolpyruvate + H2O (R00658, EC 4.2.1.11). Catalysed by enolase 1/2/3: Sputw3181_1255.
- 2-Phospho-D-glycerate <=> 3-Phospho-D-glycerate (R01518, EC 5.4.2.12). Catalysed by 2,3-bisphosphoglycerate-independent phosphoglycerate mutase: Sputw3181_4038.
- Ammonia <=> L-Glutamine. L-Glutamine + H2O <=> L-Glutamate + Ammonia (R00256, EC 3.5.1.2, 6.3.5.5). Catalysed by glutaminase: Sputw3181_1314; carbamoyl-phosphate synthase large subunit: Sputw3181_1003; carbamoyl-phosphate synthase small subunit: Sputw3181_1002.
- L-Proline <=> (S)-1-Pyrroline-5-carboxylate. L-Proline + NAD+ <=> (S)-1-Pyrroline-5-carboxylate + NADH + H+ (R01248, EC 1.5.1.2). Catalysed by pyrroline-5-carboxylate reductase: Sputw3181_1323.
- L-Proline <=> (S)-1-Pyrroline-5-carboxylate. L-Proline + NADP+ <=> (S)-1-Pyrroline-5-carboxylate + NADPH + H+ (R01251, EC 1.5.1.2). Catalysed by pyrroline-5-carboxylate reductase: Sputw3181_1323.
- L-Proline <=> (S)-1-Pyrroline-5-carboxylate. L-Proline + Quinone <=> (S)-1-Pyrroline-5-carboxylate + Hydroquinone (R01253, EC 1.5.5.2). Catalysed by RHH-type transcriptional regulator, proline utilization regulon repressor / proline dehydrogenase / delta 1-pyrroline-5-carboxylate dehydrogenase: Sputw3181_0845.
- ATP + Glycerol <=> ADP + sn-Glycerol 3-phosphate (R00847, EC 2.7.1.30). Catalysed by glycerol kinase: Sputw3181_0379.
- Links Glycerol and Glycerone. Glycerol + NAD+ <=> Glycerone + NADH + H+ (R01034, EC 1.1.1.6). Catalysed by glycerol dehydrogenase: Sputw3181_0997.
- CDP-diacylglycerol <=> Phosphatidylserine. CDP-diacylglycerol + L-Serine <=> CMP + Phosphatidylserine (R01800, EC 2.7.8.8). Catalysed by CDP-diacylglycerol---serine O-phosphatidyltransferase: Sputw3181_1982; CDP-diacylglycerol---serine O-phosphatidyltransferase: Sputw3181_3139.

This pathway is Biosynthesis of secondary metabolites - Shewanella sp. W3-18-1.
KEGG pathway shw01110
